1496.2126.PATRIC.KEGGprot.bhi (csbl/cdifficile_diet_interactions), a genome-scale metabolic model of an organism or community that the file does not name: subsystems with one or two reactions
The model file names no subsystems; reactions are grouped by the subsystem or pathway that their identifiers have in BiGG, VMH, KEGG or MetaCyc, so a group may be only a fragment of its pathway.
The model names genes by KEGG entries, such as mbas:ALGA_0699. These are probably homologs, not this organism's own genes.

lactose degradation II
1. 3-Ketolactose Hydrolase, EC 3.2.1.23
   3-Ketolactose + H2O <-> 3-Keto-beta-D-galactose + beta-D-Glucose  (cytosol)
   Genes: mbas:ALGA_0699

Biosynthesis of 12-, 14- and 16-membered macrolides
1. Dtdp-L-Mycarose:Demethyllactenocin 4'-O-Alpha-Mycarosyltransferase, EC 2.4.1.-
   dTDP-L-mycarose + Demethyllactenocin <-> dTDP + Demethylmacrocin  (cytosol)
   Genes: ag:AAD41824

cyanate degradation
1. Carbonic acid hydro-lyase, EC 4.2.1.1
   H+ + H2CO3 <-> H2O + CO2  (cytosol)
   Genes: cdf:CD630_22130 or aza:AZKH_0511

molybdenum cofactor biosynthesis
1. ATP:molybdopterin adenylyltransferase, EC 2.7.7.75
   Molybdopterin + ATP <-> 5'-O-{[({[(5aR,8R,9aR)-2-amino-4-oxo-6-sulfanyl-7-sulfido-3,5,5a,8,9a,10-hexahydro-4H-pyrano[3,2-g]pteridin-8-yl]methoxy}phosphinato)oxy]phosphinato}adenosine + PPi  (cytosol)
   Genes: pdc:CDIF630_01900 or psub:Pelsub_P1356
2. Adenylyl-Molybdopterin:Molybdate Molybdate Transferase (Amp-Forming), EC 2.10.1.1
   Molybdate + 5'-O-{[({[(5aR,8R,9aR)-2-amino-4-oxo-6-sulfanyl-7-sulfido-3,5,5a,8,9a,10-hexahydro-4H-pyrano[3,2-g]pteridin-8-yl]methoxy}phosphinato)oxy]phosphinato}adenosine + H+ <-> Mo-molybdopterin + H2O + AMP  (cytosol)
   Genes: lxl:KDY119_02433 or cdf:CD630_10810 or aai:AARI_04680 or vsh:BSZ05_14525 or dde:Dde_3228 or iva:Isova_2221

pyruvate fermentation to acetate and lactate I
1. Pyruvate Dehydrogenase, EC 1.2.1.-, 1.2.1.M10, 1.2.4.1
   NAD + CoA + Pyruvate <-> NADH + CO2 + Acetyl-CoA  (cytosol)
   Genes: cdf:CD630_00380 or lhf:JCM16775_0837 or cdf:CD630_00390 or cdf:CD630_07230 or lgo:JCM16774_1759

Fatty acid elongation
1. Acetyl-Coa C-Acyltransferase, Putative / 3-Ketoacyl-Coa Thiolase, Putative, EC 2.3.1.16, 2.3.1.9
   Acetyl-CoA + Butyryl-CoA <-> 3-Oxohexanoyl-CoA + CoA  (cytosol)
   Genes: cdc:CD196_2517 or cdf:CD630_29700 or cdf:CD630_10590
2. Palmitoyl-Coa Deacylase, EC 3.1.2.2, 3.1.2.22
   H2O + Palmitoyl-CoA -> CoA + H+ + Palmitate  (cytosol)
   Genes: rst:ATY39_10555 or hhy:Halhy_3688

S-methyl-5'-thioadenosine degradation III
1. S-Methyl-5'-Thioadenosine Amidohydrolase, EC 3.5.4.31
   5-Methylthioadenosine + H2O + H+ <-> 5'-Deoxy-5'-methylthioinosine + NH3  (cytosol)
   Genes: barc:AOA65_0527 or cdf:CD630_20820 or abao:BEQ56_08585 or cdf:CD630_27050 or cdf:CD630_20890

Carotenoid biosynthesis
1. Lycopene Beta-Cyclase, EC 5.5.1.19
   Lycopene -> gamma-Carotene  (cytosol)
   Genes: ava:Ava_4521

Steroid hormone biosynthesis
1. Estrone 3-sulfate sulfohydrolase, EC 3.1.6.1, 3.1.6.2
   Estrone 3-sulfate + H2O -> Estrone + Sulfate + H+  (cytosol)
   Genes: vir:X953_15095

Naphthalene degradation
1. Alcohol:Nad+ Oxidoreductase, EC 1.1.1.1
   (2-Naphthyl)methanol + NAD <-> 2-Naphthaldehyde + NADH + H+  (cytosol)
   Genes: cdf:CD630_03340 or pdc:CDIF630_03291 or pdc:CDIF630_03250 or toc:Toce_0214 or pfu:PF0075
2. 1-Hydroxymethylnaphthalene:Nad+ Oxidoreductase, EC 1.1.1.1
   1-Naphthalenemethanol + NAD <-> 1-Naphthaldehyde + NADH + H+  (cytosol)
   Genes: cdf:CD630_03340 or pdc:CDIF630_03291 or pdc:CDIF630_03250 or toc:Toce_0214 or pfu:PF0075

Carbon fixation pathways in prokaryotes
1. 5-Methyltetrahydrofolate:Corrinoid Co-Methyltransferase, EC 2.1.1.-, 2.1.1.258, 2.3.1.169
   Corrinoid + 5-Methyltetrahydrofolate + H+ <-> Methylcorrinoid + Tetrahydrofolate  (cytosol)
   Genes: cdf:CD630_07270
2. Succinyl-Coa:Malate Coa-Transferase, EC 2.8.3.-, 2.8.3.22
   L-Malate + Succinyl-CoA <-> Malyl-CoA + Succinate  (cytosol)
   Genes: cau:Caur_0178

Caprolactam degradation
1. N-cyclohexylformamide hydro-lyase, EC 4.2.1.103
   N-Cyclohexylformamide + H+ <-> Cyclohexyl isocyanide + H2O  (cytosol)
   Genes: mey:TM49_15320 or atp:ATR_0560
2. epsilon-Caprolactone lactonohydrolase, EC 3.1.1.-, 3.1.1.17
   2-Oxepanone + H2O -> 6-Hydroxyhexanoate + H+  (cytosol)
   Genes: kphy:AOZ06_24390 or lmoi:VV02_16325

C5-Branched dibasic acid metabolism
1. Succinyl-CoA:citramalate CoA-transferase, EC 2.8.3.7
   S-Citramalate + Succinyl-CoA <-> L-Citramalyl-CoA + Succinate  (cytosol)
   Genes: cau:Caur_0178

vancomycin resistance I
1. D-Alanine:(R)-Lactate Ligase (Adp-Forming), EC 6.1.2.1
   ATP + D-Alanine + D-Lactate <-> (2R)-2-(D-Alanyloxy)propanoic acid + ADP + Phosphate  (cytosol)
   Genes: efa:EF2294

trehalose degradation I (low osmolarity)
1. R06113, EC 3.2.1.122, 3.2.1.93
   H2O + Trehalose 6-phosphate <-> beta-D-Glucose + beta-D-Glucose 6-phosphate  (cytosol)
   Genes: cdf:CD630_25090 or elp:P12B_c3817 or cdf:CD630_30910 or cdf:CD630_30600 or cdf:CD630_08640

Biosynthesis of ansamycins
1. 1-deoxy-1-imino-D-erythrose 4-phosphate synthase, EC 2.2.1.1
   Aminofructose 6-phosphate + ribose-5-phosphate <-> Iminoerythrose 4-phosphate + Sedoheptulose7-phosphate  (cytosol)
   Genes: cdf:CD630_23210 or apv:Apar_0129 or cdf:CD630_34590 or cdf:CD630_23220 or cdf:CD630_34600 or rfa:A3L23_04943

Carbon fixation in photosynthetic organisms
1. Transketolase, Putative, EC 2.2.1.1
   D-fructose-6-phosphate + Glyceraldehyde3-phosphate <-> D-Xylulose5-phosphate + D-Erythrose4-phosphate  (cytosol)
   Genes: cdf:CD630_23210 or apv:Apar_0129 or cdf:CD630_34590 or cdf:CD630_23220 or cdf:CD630_34600 or rfa:A3L23_04943
2. Sedoheptulose 1,7-Bisphosphate D-Glyceraldehyde-3-Phosphate-Lyase, EC 4.1.2.-, 4.1.2.13
   Glycerone-phosphate + D-Erythrose4-phosphate <-> Sedoheptulose 1,7-bisphosphate  (cytosol)
   Genes: cdc:CD196_0388 or cdf:CD630_31350

superpathway of (Kdo)2-lipid A biosynthesis
1. D-Arabinose-5-Phosphate Aldose-Ketose-Isomerase, EC 5.3.1.13
   D-Ribulose5-phosphate <-> D-Arabinose5-phosphate  (cytosol)
   Genes: ncb:C0V82_16690 or pdc:CDIF630_03312 or pdc:CDIF630_03951

citrate lyase activation
1. Atp:3'-Dephospho-Coa 5-Triphosphoribosyltransferase, EC 2.4.2.52, 2.7.8.25
   Dephospho-CoA + ATP <-> 2'-(5''-triphosphoribosyl)-3'-dephospho-CoA + Adenine  (cytosol)
   Genes: auh:AWM75_07060

N-Glycan biosynthesis
1. GDPmannose:dolichyl-phosphate O-beta-D-mannosyltransferase, EC 2.4.1.83
   Dolichyl phosphate + H+ + GDP-mannose <-> Dolichyl phosphate D-mannose + GDP  (cytosol)
   Genes: clg:Calag_0379 or hals:D7D81_14135

Tropane, piperidine and pyridine alkaloid biosynthesis
1. (E)-cinnamoyl-CoA:(R)-phenyllactate CoA-transferase, EC 2.8.3.17
   (E)-Cinnamoyl-CoA + PLCT <-> (R)-Phenyllactyl-CoA + H+ + (E)-Cinnamate  (cytosol)
   Genes: cby:CLM_3725 or piv:NCTC13079_00074

Biosynthesis of vancomycin group antibiotics
1. rxn04482
   (S)-4-Hydroxymandelate + FMN <-> FMNH2 + 4-Hydroxybenzoylformate  (cytosol)
   Genes: pdc:CDIF630_01416 or pdc:CDIF630_02628

superpathway of cytosolic glycolysis (plants), pyruvate dehydrogenase and TCA cycle
1. 2-Oxoglutarate dehydrogenase complex, EC 1.2.1.M9, 1.2.4.2, 1.8.1.4
   NAD + CoA + 2-Oxoglutarate <-> NADH + CO2 + Succinyl-CoA  (cytosol)
   Genes: cdf:CD630_00390 or cdf:CD630_07230

Aminoacyl-tRNA biosynthesis
1. Glu-Trna(Gln):L-Glutamine Amido-Ligase(Adp-Forming), EC 6.3.5.7
   Glu-tRNA(Gln) + H2O + ATP + L-Glutamine <-> Gln-tRNA(Gln) + ADP + Phosphate + L-Glutamate + H+  (cytosol)
   Genes: meth:MBMB1_0186

glycerol degradation V
1. Phosphoenolpyruvate:glycerone phosphotransferase, EC 2.7.1.121
   Glycerone + Phosphoenolpyruvate -> Pyruvate + Glycerone-phosphate  (cytosol)
   Genes: alf:CFBP5473_16445 or mant:BHD05_11420 or aua:M673_19535

Metabolism of xenobiotics by cytochrome P450
1. Trichloroethanol:NAD+ oxidoreductase, EC 1.1.1.1
   Chloral hydrate + NADH + H+ <-> Trichloroethanol + H2O + NAD  (cytosol)
   Genes: toc:Toce_0214 or pfu:PF0075

Retinol metabolism
1. Retinol Dehydrogenase, EC 1.1.1.1, 1.1.1.105
   Retinol + NAD <-> Retinal + NADH + H+  (cytosol)
   Genes: toc:Toce_0214 or pfu:PF0075

Steroid degradation
1. Androsta-1,4-Diene-3,17-Dione,Nadh:Oxygen Oxidoreductase (9Alpha-Hydroxylating), EC 1.14.13.142
   1,4-Androstadiene-3,17-dione + NADH + O2 + H+ -> 9alpha-Hydroxyandrosta-1,4-diene-3,17-dione + H2O + NAD  (cytosol)
   Genes: gmr:GmarT_59890

Butirosin and neomycin biosynthesis
1. FMNH2:NAD+ oxidoreductase, EC 1.5.1.-, 1.5.1.29, 1.5.1.39
   NAD + FMNH2 <-> NADH + FMN + H+  (cytosol)
   Genes: bay:RBAM_004110 or fpa:FPR_06350
2. FMN reductase, EC 1.5.1.-, 1.5.1.29, 1.5.1.38
   NADPH + FMN + H+ <-> NADP + FMNH2  (cytosol)
   Genes: bay:RBAM_004110 or fpa:FPR_06350 or bmur:ABE28_013650

Inositol phosphate metabolism
1. D-Chiro-Inositol:Nad+ Oxidoreductase, EC 1.1.1.18, 1.1.1.369
   (+)-chiro-inositol + NAD <-> (2R,3R,4S,5S,6R)-2,3,4,5,6-pentahydroxycyclohexanone + NADH + H+  (cytosol)
   Genes: str:Sterm_4008 or phy:AJ81_08215
2. scyllo-inositol:NADP+ oxidoreductase, EC 1.1.1.-, 1.1.1.371
   scyllo-Inositol + NADP <-> NADPH + H+ + 2-Inosose  (cytosol)
   Genes: cdf:CD630_28550

Arachidonic acid metabolism
1. Glutathione: 15-HPETE oxidoreductase, EC 1.11.1.9
   15(S)-HPETE + 2 GSH -> 15(S)-HETE + H2O + Oxidized glutathione  (cytosol)
   Genes: hyh:D3Y59_01250
2. Glutathione: 5-HPETE oxidoreductase, EC 1.11.1.9
   5(S)-HPETE + 2 GSH -> 5-HETE + H2O + Oxidized glutathione  (cytosol)
   Genes: hyh:D3Y59_01250

Phosphonate and phosphinate metabolism
1. (2-Aminoethyl)phosphonate:pyruvate aminotransferase, EC 2.6.1.37
   Ciliatine + Pyruvate <-> Phosphonoacetaldehyde + L-Alanine  (cytosol)
   Genes: cdf:CD630_07400
2. 2-Phosphonoacetaldehyde phosphonohydrolase, EC 3.11.1.1
   Phosphonoacetaldehyde + H2O -> Phosphate + H+ + Acetaldehyde  (cytosol)
   Genes: cdc:CD196_2693

Biosynthesis of siderophore group nonribosomal peptides
1. Isochorismate pyruvate-hydrolase, EC 3.3.2.1
   Isochorismate + H2O <-> 2,3-Dihydroxy-2,3-dihydrobenzoate + Pyruvate  (cytosol)
   Genes: thp:BG95_01290

dTDP-3-acetamido-alpha-D-fucose biosynthesis
1. Dtdp-3-Amino-3,6-Dideoxy-Alpha-D-Galactopyranose:2-Oxoglutarate Aminotransferase, EC 2.6.1.90
   dTDP-3-amino-3,6-dideoxy-alpha-D-galactopyranose + 2-Oxoglutarate <-> TDP-3-keto-6-deoxy--alphaD-galactose + L-Glutamate  (cytosol)
   Genes: ag:AAS55722
2. Dtdp-4-Dehydro-6-Deoxy-Alpha-D-Glucopyranose:Dtdp-3-Dehydro-6-Deoxy-Alpha-D-Galactopyranose Isomerase, EC 5.3.2.3
   dTDP-4-oxo-6-deoxy-D-glucose <-> TDP-3-keto-6-deoxy--alphaD-galactose  (cytosol)
   Genes: ag:AAS55720

Geraniol degradation
1. 3-Hydroxy-3-(4-Methylpent-3-En-1-Yl)Glutaryl-Coa Acetate-Lyase (7-Methyl-3-Oxooct-6-Enoyl-Coa-Forming), EC 4.1.3.26, 4.1.3.4
   3-Hydroxy-3-(4-methylpent-3-en-1-yl)glutaryl-CoA <-> 7-Methyl-3-oxo-6-octenoyl-CoA + Acetate  (cytosol)
   Genes: cdc:CD196_0747

enterobacterial common antigen biosynthesis
1. Udp-N-Acetyl-D-Glucosamine:Undecaprenyl-Phosphate N-Acetyl-D-Glucosamine Phosphotransferase, EC 2.7.8.33
   UDP-N-acetylglucosamine + Undecaprenylphosphate <-> Undecaprenyl diphospho N-acetyl-glucosamine + UMP  (cytosol)
   Genes: pdc:CDIF630_01367

Xylene degradation
1. 2-Hydroxy-5-methyl-cis,cis-muconic-semialdehyde formylhydrolase, EC 3.7.1.9
   2-Hydroxy-5-methyl-cis,cis-muconic semialdehyde + H2O -> 2-Hydroxy-cis-hex-2,4-dienoate + Formate + H+  (cytosol)
   Genes: pnp:IJ22_48610

acetyl-CoA fermentation to butanoate II
1. (S)-3-Hydroxybutanoyl-CoA:NADP+ oxidoreductase, EC 1.1.1.157, 1.1.1.36
   3-Hydroxybutanoyl-CoA + NADP <-> NADPH + H+ + Acetoacetyl-CoA  (cytosol)
   Genes: cdf:CD630_10580

Ether lipid metabolism
1. R07385, EC 3.1.4.4
   Plasmenylethanolamine + H2O <-> 2-Acyl-1-(1-alkenyl)-sn-glycero-3-phosphate + H+ + Aminoethanol  (cytosol)
   Genes: dex:HWD60_04795

nylon-6 oligomer degradation
1. N-(6-Aminohexanoyl)-6-aminohexanoate amidohydrolase, EC 3.5.1.46
   N-(6-Aminohexanoyl)-6-aminohexanoate + H2O <-> 2 Epsilcapramine  (cytosol)
   Genes: arr:ARUE_c40930

nitrate reduction I (denitrification)
1. nitrate transport in via nitrite antiport
   Nitrite [extracellular] + Nitrate [extracellular] <-> Nitrate [cytosol] + Nitrite [cytosol]

poly(ribitol phosphate) wall teichoic acid biosynthesis I (B. subtilis)
1. Udp-N-Acetyl-D-Mannosamine:N-Acetyl-Beta-D-Glucosaminyldiphosphoundecaprenol Beta-1,4-N-Acetylmannosaminyltransferase, EC 2.4.1.187
   Undecaprenyl diphospho N-acetyl-glucosamine + UDP-N-acetyl-D-mannosamine <-> N-Acetyl-beta-D-mannosaminyl-1,4-N-acetyl-D- glucosaminyldiphosphoundecaprenol + UDP  (cytosol)

nitrogen fixation I (ferredoxin)
1. NITROGENASE-RXN, EC 1.18.6.1
   8 Reduced-ferredoxins + 16 H2O + 16 ATP + N2 <-> 8 Oxidized-ferredoxins + 16 ADP + 16 Phosphate + 2 NH3 + 6 H+ + H2  (cytosol)

L-methionine biosynthesis IV (archaea)
1. rxn41427_c, EC 2.8.1.m
   3 H+ + H2S + L-Aspartate4-semialdehyde + 2 Reduced-ferredoxins <-> H2O + Homocysteine + 2 Oxidized-ferredoxins  (cytosol)

rubber biosynthesis
1. Farnesyl Diphosphate:Isopentenyl Diphosphate Farnesyl Cistransferase, EC 2.5.1.-
   Isopentenyldiphosphate + Farnesyldiphosphate -> trans,trans,cis-Geranylgeranyl diphosphate + PPi + H+  (cytosol)

ATP biosynthesis
1. Coupling Factors (F0, F1 And Cf1), EC 3.6.3.14, 7.1.2.2
   H2O [extracellular] + ATP [cytosol] + 3 H+ [extracellular] <-> ADP [cytosol] + Phosphate [cytosol] + 4 H+ [cytosol]

iron reduction and absorption
1. RXN-9458.ce
   2 Fe2+ [extracellular] <-> 2 Fe2+ [cytosol]

4-aminophenol degradation
1. benzene-1,4-diol synthase, EC 3.5.4.-
   H2O + H+ + p-Aminophenol <-> NH3 + Quinol  (cytosol)

L-lysine biosynthesis I
1. L-Aspartate-4-Semialdehyde Hydro-Lyase (Adding Pyruvate And Cyclizing), EC 4.2.1.52
   Pyruvate + L-Aspartate4-semialdehyde -> Dihydrodipicolinate + 2 H2O + H+  (cytosol)

mevalonate pathway II (archaea)
1. phosphomevalonate decarboxylase
   H+ + 5-phosphomevalonate -> H2O + CO2 + Isopentenyl phosphate  (cytosol)